One subsystem of 1316411.3 (emmamglass/Bacterial_Pathogens_GENRE_Database), a genome-scale metabolic model of Streptococcus sp. HSISS2: 4 reactions and 8 genes.
The model file names no subsystems; reactions are grouped by the subsystem or pathway that their identifiers have in BiGG, VMH, KEGG or MetaCyc, so a group may be only a fragment of its pathway.
Identifiers like ssr:SALIVB_1994 are KEGG genes, often of other species, which seem to stand in for this genome's matching genes.

- Propionate + ATP <=> Propionyl phosphate + ADP in the cytosol. ATP:propanoate phosphotransferase (EC 2.7.2.1, 2.7.2.15), encoded by ssr:SALIVB_1994 or achr:C2U31_11105.
- Phosphate + Propionyl-CoA <=> CoA + Propionyl phosphate in the cytosol. PTAALT-RXN (EC 2.3.1.-, 2.3.1.222, 2.3.1.8), encoded by seqi:A6J79_10080.
- 2-Hydroxybutyrate + NAD <=> NADH + H+ + 2-Oxobutyrate in the cytosol. 2-Hydroxybutyrate:NAD+ oxidoreductase (EC 1.1.1.27), encoded by smu:SMU_1115 or stj:SALIVA_0655 or stc:str1280.
- 2-Oxobutyrate + CoA <=> Propionyl-CoA + Formate in the cytosol. 2-Oxobutanoate formate lyase (EC 2.3.1.-, 2.3.1.54), encoded by ssr:SALIVB_1775 or stj:SALIVA_1726.

Subsystem: Propanoate metabolism